One subsystem of Skeletal Muscle ['T1(81414)'] (ACabbia/tissueModels-distance), a genome-scale metabolic model of an organism or community that the file does not name: 9 reactions and 9 genes.
The model file names no subsystems; reactions are grouped by the subsystem or pathway that their identifiers have in BiGG, VMH, KEGG or MetaCyc, so a group may be only a fragment of its pathway.

1. 2-deoxy-D-ribose 1-phosphate phosphorylase
   2-deoxy-D-ribofuranose 1-phosphate(2-) + H2O -> 2-deoxy-D-ribose + phosphate  (cytoplasm)

2. D-3-Amino-isobutanoate:pyruvate aminotransferase, mitochondrial, EC 2.6.1.40
   (R)-3-aminoisobutyric acid + pyruvate <-> 2-methyl-3-oxopropanoate + L-alanine  (mitochondrion)
   Genes: HGNC:14412

3. (R)-3-Amino-2-methylpropanoate:2-oxoglutarate aminotransferase EC:2.6.1.22
   (R)-3-aminoisobutyric acid + 2-oxoglutarate(2-) <-> 2-methyl-3-oxopropanoate + L-glutamate(1-)  (mitochondrion)
   Genes: HGNC:23

4. dihydropyrimidinase (5,6-dihydrouracil), EC 3.5.2.2
   5,6-dihydrouracil + H2O -> N-carbamoyl-beta-alaninate + H+  (cytoplasm)
   Genes: HGNC:3013 or HGNC:3014 or HGNC:3015

5. b-ureidopropionase, EC 3.5.1.6
   N-carbamoyl-beta-alaninate + H2O + 2 H+ -> beta-alanine + CO2 + ammonium  (cytoplasm)
   Genes: HGNC:16297

6. dihydrouracil dehydrogenase (NADP), EC 1.3.1.2
   5,6-dihydrouracil + NADP(3-) <-> H+ + NADPH(4-) + uracil  (cytoplasm)
   Genes: HGNC:3012

7. Uridine triphosphate pyrophosphohydrolase Pyrimidine metabolism EC:3.6.1.19, EC 3.6.1.8, 3.6.1.9
   H2O + UTP(4-) -> H+ + diphosphate(3-) + UMP(2-)  (extracellular space)
   Genes: HGNC:6176

8. 2-Deoxyguanosine 5-triphosphate pyrophosphohydrolase Purine metabolism EC:3.6.1.19, EC 3.6.1.-, 3.6.1.9
   dGTP + H2O <-> dGMP(2-) + H+ + diphosphate(3-)  (extracellular space)
   Genes: HGNC:6176

9. ATP:deoxycitidine 5-phosphotransferase Pyrimidine metabolism EC:2.7.1.74
   ATP(4-) + 2'-deoxycytidine -> ADP(3-) + dCMP(2-) + H+  (cytoplasm)
   Genes: HGNC:2704

Subsystem: Pyrimidine catabolism